# Vancomycin resistance - Prochlorococcus marinus MIT 9215
KEGG pathway pmh01502
Organism: Prochlorococcus marinus MIT 9215 (Prokaryotes > Bacteria > Cyanobacteriota > Prochlorococcus)
Derived from the reference map by orthology, which does not show that the pathway is active here.
Class: Human Diseases > Drug resistance: antimicrobial

[Genes]
  ddpX (P9215_08511): D-ala-D-ala dipeptidase [K08641; EC 3.4.13.22]
  ddlA (P9215_15351): D-alanine--D-alanine ligase [K01921; EC 6.3.2.4]
  alr (P9215_17991): putative Alanine racemase [K01775; EC 5.1.1.1]
  murF (P9215_06921): UDP-N-acetylmuramoylalanyl-D-glutamyl-2,6-diaminopimelate--D-alanyl-D-alanyl ligase [K01929; EC 6.3.2.10]
  mraY (P9215_19821): Putativephospho-N-acetylmuramoyl-pentapeptide-transferase [K01000; EC 2.7.8.13]
  murG (P9215_02151): Undecaprenyl-PP-MurNAc-pentapeptide-UDPGlcNAc GlcNAc transferase [K02563; EC 2.4.1.227]
  vanY (P9215_08551): putative carboxypeptidase [K07260; EC 3.4.17.14]
